AGORA2 Acinetobacter baumannii OIFC074: Pentose and glucuronate interconversions
Organism: Acinetobacter baumannii OIFC074
4 reactions and 6 genes.

1. 2,5-dioxopentanoate:NADP+ 5-oxidoreductase, EC 1.2.1.3, 1.2.1.26
   2,5-Dioxopentanoate + Water + Nicotinamide adenine dinucleotide phosphate ⇌ 2-Oxoglutarate + 2 proton + Nicotinamide adenine dinucleotide phosphate - reduced  (cytosol)
   Genes: ACIN5074_RS12410 or ACIN5074_RS16300 or ACIN5074_RS16620

2. arabinose-5-phosphate isomerase, EC 5.3.1.13
   D-ribulose 5-phosphate(2-) ⇌ D-Arabinose 5-phosphate  (cytosol)
   Genes: ACIN5074_RS15275

3. L-ribulose-5-phosphate 3-epimerase, EC 5.1.3.22, 5.-.-.-
   L-Ribulose 5-phosphate ⇌ L-Xylulose 5-phosphate  (cytosol)
   Genes: 903901.3.1947_38.peg

4. D-Xylonate hydro-lyase, EC 4.2.1.82
   D-Xylonate → 2-Dehydro-3-deoxy-D-xylonate + Water  (cytosol)
   Genes: ACIN5074_RS16625

Genes: ACIN5074_RS12410, ACIN5074_RS16300, ACIN5074_RS16620, ACIN5074_RS15275, 903901.3.1947_38.peg, ACIN5074_RS16625